A KEGG organism pathway
Organism: Lodderomyces elongisporus (Eukaryotes > Fungi > Ascomycetes > Pichiomycetes) (part 1 of 3)
Derived from the reference map by orthology, which does not show that the pathway is active here.

## Reaction sequence 1
(1) trans,trans-Farnesyl diphosphate <=> Presqualene diphosphate. 2 trans,trans-Farnesyl diphosphate <=> Diphosphate + Presqualene diphosphate (R00702, EC 2.5.1.21). Catalysed by farnesyl-diphosphate farnesyltransferase: ERG9 (PVL30_003272).
(2) Presqualene diphosphate <=> Squalene. Presqualene diphosphate + NADPH + H+ <=> Diphosphate + Squalene + NADP+ (R02872, EC 2.5.1.21). Catalysed by farnesyl-diphosphate farnesyltransferase: ERG9.
(3) Squalene <=> (S)-2,3-Epoxysqualene. Squalene + Oxygen + [Reduced NADPH---hemoprotein reductase] <=> (S)-2,3-Epoxysqualene + [Oxidized NADPH---hemoprotein reductase] + H2O (R02874, EC 1.14.14.17). Catalysed by squalene monooxygenase: ERG1 (PVL30_000683).
(4) (S)-2,3-Epoxysqualene <=> Lanosterol (R03199, EC 5.4.99.7). Catalysed by lanosterol synthase: ERG7 (PVL30_000557).
(5) Lanosterol <=> 4,4-Dimethyl-5alpha-cholesta-8,14,24-trien-3beta-ol. Lanosterol + 3 [Reduced NADPH---hemoprotein reductase] + 3 Oxygen <=> 4,4-Dimethyl-5alpha-cholesta-8,14,24-trien-3beta-ol + Formate + 3 [Oxidized NADPH---hemoprotein reductase] + 4 H2O (R05640, EC 1.14.14.154). Catalysed by sterol 14alpha-demethylase: ERG11 (PVL30_004566).
(6) 4,4-Dimethyl-5alpha-cholesta-8,14,24-trien-3beta-ol <=> 14-Demethyllanosterol. 14-Demethyllanosterol + NADP+ <=> 4,4-Dimethyl-5alpha-cholesta-8,14,24-trien-3beta-ol + NADPH + H+ (R05639, EC 1.3.1.70). Catalysed by Delta14-sterol reductase: ERG24 (PVL30_003356).
(7) 14-Demethyllanosterol <=> 4alpha-Methylzymosterol-4-carboxylate. 14-Demethyllanosterol + 6 Ferrocytochrome b5 + 3 Oxygen + 6 H+ <=> 4alpha-Methylzymosterol-4-carboxylate + 6 Ferricytochrome b5 + 4 H2O (R07509, EC 1.14.18.9). Catalysed by methylsterol monooxygenase: ERG25_1 (PVL30_000073), ERG25_3 (PVL30_003976).
(8) 4alpha-Methylzymosterol-4-carboxylate <=> 3-Keto-4-methylzymosterol. 4alpha-Methylzymosterol-4-carboxylate + NADP+ <=> 3-Keto-4-methylzymosterol + NADPH + H+ + CO2 (R07494, EC 1.1.1.170). Catalysed by sterol-4alpha-carboxylate 3-dehydrogenase (decarboxylating): ERG26 (PVL30_004303).
(9) 3-Keto-4-methylzymosterol <=> 4alpha-Methylzymosterol. 3-Keto-4-methylzymosterol + NADPH + H+ <=> 4alpha-Methylzymosterol + NADP+ (R07495, EC 1.1.1.270). Catalysed by 3-keto steroid reductase: ERG27 (PVL30_000153).
(10) 4alpha-Methylzymosterol <=> 4alpha-Carboxy-5alpha-cholesta-8,24-dien-3beta-ol. 4alpha-Methylzymosterol + 6 Ferrocytochrome b5 + 3 Oxygen + 6 H+ <=> 4alpha-Carboxy-5alpha-cholesta-8,24-dien-3beta-ol + 6 Ferricytochrome b5 + 4 H2O (R12403, EC 1.14.18.9). Catalysed by methylsterol monooxygenase: ERG25_1, ERG25_3.
(11) 4alpha-Carboxy-5alpha-cholesta-8,24-dien-3beta-ol <=> Zymosterone. 4alpha-Carboxy-5alpha-cholesta-8,24-dien-3beta-ol + NADP+ <=> Zymosterone + NADPH + H+ + CO2 (R12404, EC 1.1.1.170). Catalysed by sterol-4alpha-carboxylate 3-dehydrogenase (decarboxylating): ERG26.
(12) Zymosterone <=> Zymosterol. Zymosterone + NADPH + H+ <=> Zymosterol + NADP+ (R12405, EC 1.1.1.270). Catalysed by 3-keto steroid reductase: ERG27.
(13) Zymosterol <=> Fecosterol. S-Adenosyl-L-methionine + Zymosterol <=> S-Adenosyl-L-homocysteine + Fecosterol (R04427, EC 2.1.1.41). Catalysed by sterol 24-C-methyltransferase: ERG6 (PVL30_003580).
(14) Fecosterol <=> Episterol (R07497). Catalysed by C-8 sterol isomerase: ERG2_1 (PVL30_001334), ERG2_3 (PVL30_003044).
(15) Episterol <=> 5-Dehydroepisterol. Episterol + 2 Ferrocytochrome b5 + Oxygen + 2 H+ <=> 5-Dehydroepisterol + 2 Ferricytochrome b5 + 2 H2O (R07491, EC 1.14.19.20). Catalysed by Delta7-sterol 5-desaturase: ERG3 (PVL30_001771).
(16) 5-Dehydroepisterol <=> Ergosta-5,7,22,24(28)-tetraen-3beta-ol. 5-Dehydroepisterol + NADPH + H+ + Oxygen <=> Ergosta-5,7,22,24(28)-tetraen-3beta-ol + NADP+ + 2 H2O (R07506, EC 1.14.19.41). Catalysed by sterol 22-desaturase: ERG5 (PVL30_005321).
(17) Ergosta-5,7,22,24(28)-tetraen-3beta-ol <=> Ergosterol. Ergosterol + NADP+ <=> Ergosta-5,7,22,24(28)-tetraen-3beta-ol + NADPH + H+ (R05641, EC 1.3.1.71). Catalysed by Delta24(24(1))-sterol reductase: ERG4 (PVL30_002240).
(18) Ergosterol => Vitamin D2. Ergosterol + hn <=> Vitamin D2 (R03677). Non-enzymatic.

## Reaction sequence 2
(1) Pyruvate <=> (S)-2-Acetolactate. (S)-2-Acetolactate + CO2 <=> 2 Pyruvate (R00226, EC 2.2.1.6). Catalysed by acetolactate synthase I/II/III large subunit: ILV2 (PVL30_003326); acetolactate synthase I/III small subunit: ILV6 (PVL30_003958).
(2) (S)-2-Acetolactate <=> 3-Hydroxy-3-methyl-2-oxobutanoic acid (R05071, EC 1.1.1.86). Catalysed by ketol-acid reductoisomerase: ILV5 (PVL30_005410).
(3) 3-Hydroxy-3-methyl-2-oxobutanoic acid <=> (R)-2,3-Dihydroxy-3-methylbutanoate. (R)-2,3-Dihydroxy-3-methylbutanoate + NADP+ <=> 3-Hydroxy-3-methyl-2-oxobutanoic acid + NADPH + H+ (R04440, EC 1.1.1.86). Catalysed by ketol-acid reductoisomerase: ILV5.
  Alternative to steps 2-3: (S)-2-Acetolactate => (R)-2,3-Dihydroxy-3-methylbutanoate. (R)-2,3-Dihydroxy-3-methylbutanoate + NADP+ <=> (S)-2-Acetolactate + NADPH + H+ (R04439, EC 1.1.1.86). Catalysed by ketol-acid reductoisomerase: ILV5.
(4) (R)-2,3-Dihydroxy-3-methylbutanoate <=> 3-Methyl-2-oxobutanoic acid. (R)-2,3-Dihydroxy-3-methylbutanoate <=> 3-Methyl-2-oxobutanoic acid + H2O (R04441, EC 4.2.1.9). Catalysed by dihydroxy-acid dehydratase: ILV3 (PVL30_004906).
(5) 3-Methyl-2-oxobutanoic acid <=> L-Valine. L-Valine + 2-Oxoglutarate <=> 3-Methyl-2-oxobutanoic acid + L-Glutamate (R01214, EC 2.6.1.42). Catalysed by branched-chain amino acid aminotransferase: BAT2 (PVL30_000998), BAT1 (PVL30_002268).
(6) New starting compound: 2-Oxobutanoate <=> (S)-2-Aceto-2-hydroxybutanoate. Pyruvate + 2-Oxobutanoate <=> (S)-2-Aceto-2-hydroxybutanoate + CO2 (R08648, EC 2.2.1.6). Catalysed by acetolactate synthase I/II/III large subunit: ILV2; acetolactate synthase I/III small subunit: ILV6.
(7) (S)-2-Aceto-2-hydroxybutanoate <=> (R)-3-Hydroxy-3-methyl-2-oxopentanoate (R05069, EC 1.1.1.86). Catalysed by ketol-acid reductoisomerase: ILV5.
(8) (R)-3-Hydroxy-3-methyl-2-oxopentanoate <=> (R)-2,3-Dihydroxy-3-methylpentanoate. (R)-2,3-Dihydroxy-3-methylpentanoate + NADP+ <=> (R)-3-Hydroxy-3-methyl-2-oxopentanoate + NADPH + H+ (R05068, EC 1.1.1.86). Catalysed by ketol-acid reductoisomerase: ILV5.
(9) (R)-2,3-Dihydroxy-3-methylpentanoate <=> (S)-3-Methyl-2-oxopentanoic acid. (R)-2,3-Dihydroxy-3-methylpentanoate <=> (S)-3-Methyl-2-oxopentanoic acid + H2O (R05070, EC 4.2.1.9). Catalysed by dihydroxy-acid dehydratase: ILV3.
(10) (S)-3-Methyl-2-oxopentanoic acid <=> L-Isoleucine. L-Isoleucine + 2-Oxoglutarate <=> (S)-3-Methyl-2-oxopentanoic acid + L-Glutamate (R02199, EC 2.6.1.42). Catalysed by branched-chain amino acid aminotransferase: BAT2, BAT1.

## Reaction sequence 3
(1) 5-Phospho-alpha-D-ribose 1-diphosphate <=> 1-(5-Phospho-D-ribosyl)-ATP. 1-(5-Phospho-D-ribosyl)-ATP + Diphosphate <=> ATP + 5-Phospho-alpha-D-ribose 1-diphosphate (R01071, EC 2.4.2.17). Catalysed by ATP phosphoribosyltransferase: HIS1 (PVL30_004921).
(2) 1-(5-Phospho-D-ribosyl)-ATP <=> Phosphoribosyl-AMP. 1-(5-Phospho-D-ribosyl)-ATP + H2O <=> Phosphoribosyl-AMP + Diphosphate (R04035, EC 3.6.1.31). Catalysed by phosphoribosyl-ATP pyrophosphohydrolase / phosphoribosyl-AMP cyclohydrolase / histidinol dehydrogenase: HIS4 (PVL30_004050).
(3) Phosphoribosyl-AMP <=> 5-(5-Phospho-D-ribosylaminoformimino)-1-(5-phosphoribosyl)-imidazole-4-carboxamide. Phosphoribosyl-AMP + H2O <=> 5-(5-Phospho-D-ribosylaminoformimino)-1-(5-phosphoribosyl)-imidazole-4-carboxamide (R04037, EC 3.5.4.19). Catalysed by phosphoribosyl-ATP pyrophosphohydrolase / phosphoribosyl-AMP cyclohydrolase / histidinol dehydrogenase: HIS4.
(4) 5-(5-Phospho-D-ribosylaminoformimino)-1-(5-phosphoribosyl)-imidazole-4-carboxamide <=> N-(5'-Phospho-D-1'-ribulosylformimino)-5-amino-1-(5''-phospho-D-ribosyl)-4-imidazolecarboxamide (R04640, EC 5.3.1.16). Catalysed by phosphoribosylformimino-5-aminoimidazole carboxamide ribotide isomerase: HIS6 (PVL30_004319).
(5) N-(5'-Phospho-D-1'-ribulosylformimino)-5-amino-1-(5''-phospho-D-ribosyl)-4-imidazolecarboxamide <=> D-erythro-1-(Imidazol-4-yl)glycerol 3-phosphate. N-(5'-Phospho-D-1'-ribulosylformimino)-5-amino-1-(5''-phospho-D-ribosyl)-4-imidazolecarboxamide + L-Glutamine <=> D-erythro-1-(Imidazol-4-yl)glycerol 3-phosphate + 1-(5'-Phosphoribosyl)-5-amino-4-imidazolecarboxamide + L-Glutamate (R04558, EC 4.3.2.10). Catalysed by imidazole glycerol-phosphate synthase: HIS7 (PVL30_005255).
(6) D-erythro-1-(Imidazol-4-yl)glycerol 3-phosphate <=> 3-(Imidazol-4-yl)-2-oxopropyl phosphate. D-erythro-1-(Imidazol-4-yl)glycerol 3-phosphate <=> 3-(Imidazol-4-yl)-2-oxopropyl phosphate + H2O (R03457, EC 4.2.1.19). Catalysed by imidazoleglycerol-phosphate dehydratase: HIS3 (PVL30_000966).
(7) 3-(Imidazol-4-yl)-2-oxopropyl phosphate <=> L-Histidinol phosphate. L-Histidinol phosphate + 2-Oxoglutarate <=> 3-(Imidazol-4-yl)-2-oxopropyl phosphate + L-Glutamate (R03243, EC 2.6.1.9). Catalysed by histidinol-phosphate aminotransferase: HIS5 (PVL30_004018).
(8) L-Histidinol phosphate <=> L-Histidinol. L-Histidinol phosphate + H2O <=> L-Histidinol + Orthophosphate (R03013, EC 3.1.3.15). Catalysed by histidinol-phosphatase (PHP family): PVL30_005309.
(9) L-Histidinol <=> L-Histidinal. L-Histidinol + NAD+ <=> L-Histidinal + NADH + H+ (R03012, EC 1.1.1.23). Catalysed by phosphoribosyl-ATP pyrophosphohydrolase / phosphoribosyl-AMP cyclohydrolase / histidinol dehydrogenase: HIS4.
(10) L-Histidinal <=> L-Histidine. L-Histidinal + H2O + NAD+ <=> L-Histidine + NADH + H+ (R01163, EC 1.1.1.23). Catalysed by phosphoribosyl-ATP pyrophosphohydrolase / phosphoribosyl-AMP cyclohydrolase / histidinol dehydrogenase: HIS4.

## Reaction sequence 4
(1) Glycine <=> 5-Aminolevulinate. Succinyl-CoA + Glycine <=> 5-Aminolevulinate + CoA + CO2 (R00830, EC 2.3.1.37). Catalysed by 5-aminolevulinate synthase: HEM1 (PVL30_000116).
(2) 5-Aminolevulinate <=> Porphobilinogen. 2 5-Aminolevulinate <=> Porphobilinogen + 2 H2O (R00036, EC 4.2.1.24). Catalysed by porphobilinogen synthase: HEM2 (PVL30_001281).
(3) Porphobilinogen <=> Hydroxymethylbilane. 4 Porphobilinogen + H2O <=> Hydroxymethylbilane + 4 Ammonia (R00084, EC 2.5.1.61). Catalysed by hydroxymethylbilane synthase: HEM3 (PVL30_003474).
(4) Hydroxymethylbilane <=> Uroporphyrinogen III. Hydroxymethylbilane <=> Uroporphyrinogen III + H2O (R03165, EC 4.2.1.75). Catalysed by uroporphyrinogen-III synthase: HEM4 (PVL30_003329).
(5) Uroporphyrinogen III <=> Coproporphyrinogen III. Uroporphyrinogen III <=> Coproporphyrinogen III + 4 CO2 (R03197, EC 4.1.1.37). Catalysed by uroporphyrinogen decarboxylase: HEM12 (PVL30_003463).
(6) Coproporphyrinogen III <=> Protoporphyrinogen IX. Coproporphyrinogen III + Oxygen <=> Protoporphyrinogen IX + 2 CO2 + 2 H2O (R03220, EC 1.3.3.3). Catalysed by coproporphyrinogen III oxidase: HEM13 (PVL30_001974).
(7) Protoporphyrinogen IX <=> Protoporphyrin. Protoporphyrinogen IX + 3 Oxygen <=> Protoporphyrin + 3 Hydrogen peroxide (R03222, EC 1.3.3.4). Catalysed by protoporphyrinogen/coproporphyrinogen III oxidase: HEM14 (PVL30_000364).
(8) Protoporphyrin <=> Heme. Protoporphyrin + Fe2+ <=> Heme + 2 H+ (R00310, EC 4.98.1.1). Catalysed by protoporphyrin/coproporphyrin ferrochelatase: HEM15 (PVL30_003313).

## Reaction sequence 5
(1) Phosphoenolpyruvate + D-Erythrose 4-phosphate <=> 2-Dehydro-3-deoxy-D-arabino-heptonate 7-phosphate. Phosphoenolpyruvate + D-Erythrose 4-phosphate + H2O <=> 2-Dehydro-3-deoxy-D-arabino-heptonate 7-phosphate + Orthophosphate (R01826, EC 2.5.1.54). Catalysed by 3-deoxy-7-phosphoheptulonate synthase: ARO3 (PVL30_001082), ARO4 (PVL30_001734).
(2) 2-Dehydro-3-deoxy-D-arabino-heptonate 7-phosphate <=> 3-Dehydroquinate. 2-Dehydro-3-deoxy-D-arabino-heptonate 7-phosphate <=> 3-Dehydroquinate + Orthophosphate (R03083, EC 4.2.3.4). Catalysed by pentafunctional AROM polypeptide: ARO1 (PVL30_003884).
(3) 3-Dehydroquinate <=> 3-Dehydroshikimate. 3-Dehydroquinate <=> 3-Dehydroshikimate + H2O (R03084, EC 4.2.1.10). Catalysed by pentafunctional AROM polypeptide: ARO1.
(4) 3-Dehydroshikimate <=> Shikimate. Shikimate + NADP+ <=> 3-Dehydroshikimate + NADPH + H+ (R02413, EC 1.1.1.25). Catalysed by pentafunctional AROM polypeptide: ARO1.
(5) Shikimate <=> Shikimate 3-phosphate. ATP + Shikimate <=> ADP + Shikimate 3-phosphate (R02412, EC 2.7.1.71). Catalysed by pentafunctional AROM polypeptide: ARO1.
(6) Shikimate 3-phosphate <=> 5-O-(1-Carboxyvinyl)-3-phosphoshikimate. Phosphoenolpyruvate + Shikimate 3-phosphate <=> Orthophosphate + 5-O-(1-Carboxyvinyl)-3-phosphoshikimate (R03460, EC 2.5.1.19). Catalysed by pentafunctional AROM polypeptide: ARO1.
(7) 5-O-(1-Carboxyvinyl)-3-phosphoshikimate <=> Chorismate. 5-O-(1-Carboxyvinyl)-3-phosphoshikimate <=> Chorismate + Orthophosphate (R01714, EC 4.2.3.5). Catalysed by chorismate synthase: ARO2 (PVL30_002562).

## Reaction sequence 6
(1) Chorismate <=> Anthranilate. Chorismate + Ammonia <=> Anthranilate + Pyruvate + H2O (R00985, EC 4.1.3.27). Catalysed by anthranilate synthase / indole-3-glycerol phosphate synthase: TRP3 (PVL30_000463); anthranilate synthase component I: TRP2 (PVL30_000192). Alternatively: Chorismate + L-Glutamine <=> Anthranilate + Pyruvate + L-Glutamate (R00986, EC 4.1.3.27). Catalysed by anthranilate synthase / indole-3-glycerol phosphate synthase: TRP3; anthranilate synthase component I: TRP2.
(2) Anthranilate <=> N-(5-Phospho-D-ribosyl)anthranilate. N-(5-Phospho-D-ribosyl)anthranilate + Diphosphate <=> Anthranilate + 5-Phospho-alpha-D-ribose 1-diphosphate (R01073, EC 2.4.2.18). Catalysed by anthranilate phosphoribosyltransferase: TRP4 (PVL30_004405).
(3) N-(5-Phospho-D-ribosyl)anthranilate <=> 1-(2-Carboxyphenylamino)-1-deoxy-D-ribulose 5-phosphate (R03509, EC 5.3.1.24). Catalysed by phosphoribosylanthranilate isomerase: TRP1 (PVL30_001420).
(4) 1-(2-Carboxyphenylamino)-1-deoxy-D-ribulose 5-phosphate <=> Indoleglycerol phosphate. 1-(2-Carboxyphenylamino)-1-deoxy-D-ribulose 5-phosphate <=> Indoleglycerol phosphate + CO2 + H2O (R03508, EC 4.1.1.48). Catalysed by anthranilate synthase / indole-3-glycerol phosphate synthase: TRP3.
(5) Indoleglycerol phosphate <=> L-Tryptophan. L-Serine + Indoleglycerol phosphate <=> L-Tryptophan + D-Glyceraldehyde 3-phosphate + H2O (R02722, EC 4.2.1.20). Catalysed by tryptophan synthase: TRP5 (PVL30_004240).

## Reaction sequence 7
(1) Acetyl-CoA + Oxaloacetate <=> Citrate. Citrate + CoA <=> Acetyl-CoA + H2O + Oxaloacetate (R00351, EC 2.3.3.1). Catalysed by citrate synthase: CIT1 (PVL30_000273).
(2) Citrate <=> cis-Aconitate. Citrate <=> cis-Aconitate + H2O (R01325, EC 4.2.1.3). Catalysed by aconitate hydratase: ACO1 (PVL30_002585).
(3) cis-Aconitate <=> Isocitrate. Isocitrate <=> cis-Aconitate + H2O (R01900, EC 4.2.1.3). Catalysed by aconitate hydratase: ACO1.
(4) Isocitrate <=> Glyoxylate. Isocitrate <=> Succinate + Glyoxylate (R00479, EC 4.1.3.1). Catalysed by isocitrate/methylisocitrate lyase: ICL1 (PVL30_001798).
(5) Acetyl-CoA + Glyoxylate <=> (S)-Malate. (S)-Malate + CoA <=> Acetyl-CoA + H2O + Glyoxylate (R00472, EC 2.3.3.9). Catalysed by malate synthase: MLS1 (PVL30_000482).
(6) (S)-Malate <=> Oxaloacetate. (S)-Malate + NAD+ <=> Oxaloacetate + NADH + H+ (R00342, EC 1.1.1.37). Catalysed by malate dehydrogenase: MDH1_1 (PVL30_000455), MDH2 (PVL30_003468), MDH1_3 (PVL30_003921).

## Reaction sequence 8
(1) L-Aspartate <=> 4-Phospho-L-aspartate. ATP + L-Aspartate <=> ADP + 4-Phospho-L-aspartate (R00480, EC 2.7.2.4). Catalysed by aspartate kinase: HOM3 (PVL30_004400).
(2) 4-Phospho-L-aspartate <=> L-Aspartate 4-semialdehyde. L-Aspartate 4-semialdehyde + Orthophosphate + NADP+ <=> 4-Phospho-L-aspartate + NADPH + H+ (R02291, EC 1.2.1.11). Catalysed by aspartate-semialdehyde dehydrogenase: HOM2 (PVL30_000722).
(3) L-Aspartate 4-semialdehyde <=> L-Homoserine. L-Homoserine + NAD+ <=> L-Aspartate 4-semialdehyde + NADH + H+ (R01773, EC 1.1.1.3). Catalysed by homoserine dehydrogenase: HOM6 (PVL30_001573). Alternatively: L-Homoserine + NADP+ <=> L-Aspartate 4-semialdehyde + NADPH + H+ (R01775, EC 1.1.1.3). Catalysed by homoserine dehydrogenase: HOM6.
(4) L-Homoserine <=> O-Phospho-L-homoserine. ATP + L-Homoserine <=> ADP + O-Phospho-L-homoserine (R01771, EC 2.7.1.39). Catalysed by homoserine kinase: THR1 (PVL30_004567).
(5) O-Phospho-L-homoserine <=> L-Threonine. O-Phospho-L-homoserine + H2O <=> L-Threonine + Orthophosphate (R01466, EC 4.2.3.1). Catalysed by threonine synthase: THR4 (PVL30_004508).

## Reaction sequence 9
(1) 3-Methyl-2-oxobutanoic acid + Acetyl-CoA <=> alpha-Isopropylmalate. alpha-Isopropylmalate + CoA <=> Acetyl-CoA + 3-Methyl-2-oxobutanoic acid + H2O (R01213, EC 2.3.3.13). Catalysed by 2-isopropylmalate synthase: LEU4_1 (PVL30_001425), LEU4_3 (PVL30_003268).
(2) alpha-Isopropylmalate <=> (2R,3S)-3-Isopropylmalate. alpha-Isopropylmalate <=> 2-Isopropylmaleate + H2O (R03968, EC 4.2.1.33). Catalysed by 3-isopropylmalate dehydratase: LEU1 (PVL30_000031). Then: (2R,3S)-3-Isopropylmalate <=> 2-Isopropylmaleate + H2O (R04001, EC 4.2.1.33). Catalysed by 3-isopropylmalate dehydratase: LEU1.
(3) (2R,3S)-3-Isopropylmalate => 4-Methyl-2-oxopentanoate. (2R,3S)-3-Isopropylmalate + NAD+ <=> (2S)-2-Isopropyl-3-oxosuccinate + NADH + H+ (R04426, EC 1.1.1.85). Catalysed by 3-isopropylmalate dehydrogenase: LEU2 (PVL30_005088). Then: 4-Methyl-2-oxopentanoate + CO2 <=> (2S)-2-Isopropyl-3-oxosuccinate (R01652). Non-enzymatic.

## Reaction sequence 10
(1) Chorismate <=> Prephenate (R01715, EC 5.4.99.5). Catalysed by chorismate mutase: ARO7 (PVL30_000854).
(2) Prephenate <=> Phenylpyruvate. Prephenate <=> Phenylpyruvate + H2O + CO2 (R01373, EC 4.2.1.51). Catalysed by prephenate dehydratase: PHA2 (PVL30_002036).
(3) Phenylpyruvate <=> L-Phenylalanine. L-Phenylalanine + 2-Oxoglutarate <=> Phenylpyruvate + L-Glutamate (R00694, EC 2.6.1.1, 2.6.1.5, 2.6.1.57, 2.6.1.9). Catalysed by histidinol-phosphate aminotransferase: HIS5; aromatic amino acid aminotransferase I / 2-aminoadipate transaminase: ARO8 (PVL30_001167); aromatic amino acid aminotransferase II: ARO9 (PVL30_004402); aspartate aminotransferase, cytoplasmic: AAT2 (PVL30_002561); aspartate aminotransferase, mitochondrial: AAT1 (PVL30_000605).

## Reaction sequence 11
(1) Dimethylallyl diphosphate + Isopentenyl diphosphate <=> Geranyl diphosphate. Dimethylallyl diphosphate + Isopentenyl diphosphate <=> Diphosphate + Geranyl diphosphate (R01658, EC 2.5.1.1). Catalysed by farnesyl diphosphate synthase: ERG20 (PVL30_001930); geranylgeranyl diphosphate synthase, type III: BTS1 (PVL30_004745).
(2) Geranyl diphosphate + Isopentenyl diphosphate <=> trans,trans-Farnesyl diphosphate. Geranyl diphosphate + Isopentenyl diphosphate <=> Diphosphate + trans,trans-Farnesyl diphosphate (R02003, EC 2.5.1.10). Catalysed by farnesyl diphosphate synthase: ERG20; geranylgeranyl diphosphate synthase, type III: BTS1.
(3) trans,trans-Farnesyl diphosphate + Isopentenyl diphosphate <=> Geranylgeranyl diphosphate. trans,trans-Farnesyl diphosphate + Isopentenyl diphosphate <=> Diphosphate + Geranylgeranyl diphosphate (R02061, EC 2.5.1.29). Catalysed by geranylgeranyl diphosphate synthase, type III: BTS1.

## Reaction sequence 12 (genes listed for only part of it)
(1) D-Ribulose 1,5-bisphosphate <=> 2-Phosphoglycolate + 3-Phospho-D-glycerate. Reaction R03140. No gene is listed for this step.
(2) 2-Phosphoglycolate <=> Glycolate. Reaction R01334. No gene is listed for this step.
(3) Glycolate + Oxygen <=> Glyoxylate + Hydrogen peroxide. Reaction R00475. No gene is listed for this step.
(4) Hydrogen peroxide <=> Oxygen. 2 Hydrogen peroxide <=> Oxygen + 2 H2O (R00009, EC 1.11.1.6). Catalysed by catalase: CAT1 (PVL30_000883).
(5) From the product of step 3: Glyoxylate + L-Glutamate <=> 2-Oxoglutarate + Glycine. Glycine + 2-Oxoglutarate <=> Glyoxylate + L-Glutamate (R00372, EC 2.6.1.44). Catalysed by alanine-glyoxylate transaminase / serine-glyoxylate transaminase / serine-pyruvate transaminase: PVL30_005703.
  Alternative to step 5: Glyoxylate => Glycine. L-Alanine + Glyoxylate <=> Pyruvate + Glycine (R00369, EC 2.6.1.44). Catalysed by alanine-glyoxylate transaminase / serine-glyoxylate transaminase / serine-pyruvate transaminase: PVL30_005703.
(6) Glycine <=> L-Serine. 5,10-Methylenetetrahydrofolate + Glycine + H2O <=> Tetrahydrofolate + L-Serine (R00945, EC 2.1.2.1). Catalysed by glycine hydroxymethyltransferase: SHM1 (PVL30_005292), SHM2 (PVL30_005670).
(7) L-Serine + Glyoxylate <=> Hydroxypyruvate + Glycine (R00588, EC 2.6.1.45). Catalysed by alanine-glyoxylate transaminase / serine-glyoxylate transaminase / serine-pyruvate transaminase: PVL30_005703.
(8) Hydroxypyruvate <=> D-Glycerate. D-Glycerate + NAD+ <=> Hydroxypyruvate + NADH + H+ (R01388, EC 1.1.1.26). Catalysed by glyoxylate reductase: GOR1 (PVL30_003197).
(9) D-Glycerate <=> 3-Phospho-D-glycerate. ATP + D-Glycerate <=> ADP + 3-Phospho-D-glycerate (R01514, EC 2.7.1.31). Catalysed by D-glycerate 3-kinase: PVL30_002405.
(10) From the product of step 7: Glycine <=> Ammonia. Glycine + Tetrahydrofolate + NAD+ <=> 5,10-Methylenetetrahydrofolate + Ammonia + CO2 + NADH + H+ (R01221, EC 1.4.1.27). Catalysed by glycine cleavage system P protein (glycine dehydrogenase): GCV2 (PVL30_000563); dihydrolipoyl dehydrogenase: LPD1 (PVL30_002650); glycine cleavage system T protein (aminomethyltransferase): GCV1 (PVL30_005534); glycine cleavage system H protein: GCV3 (PVL30_003038).

## Reaction sequence 13 (genes listed for only part of it)
(1) Acetyl-CoA <=> Acetoacetyl-CoA. 2 Acetyl-CoA <=> CoA + Acetoacetyl-CoA (R00238, EC 2.3.1.16, 2.3.1.9). Catalysed by acetyl-CoA C-acetyltransferase: ERG10 (PVL30_001005); acetyl-CoA acyltransferase 1: POT1 (PVL30_000005), PVL30_001210, FOX3 (PVL30_002221).
(2) Acetoacetyl-CoA + Acetyl-CoA <=> (S)-3-Hydroxy-3-methylglutaryl-CoA. (S)-3-Hydroxy-3-methylglutaryl-CoA + CoA <=> Acetyl-CoA + H2O + Acetoacetyl-CoA (R01978, EC 2.3.3.10). Catalysed by hydroxymethylglutaryl-CoA synthase: ERG13 (PVL30_002469).
(3) (S)-3-Hydroxy-3-methylglutaryl-CoA <=> (R)-Mevalonate. (R)-Mevalonate + CoA + 2 NADP+ <=> (S)-3-Hydroxy-3-methylglutaryl-CoA + 2 NADPH + 2 H+ (R02082, EC 1.1.1.34). Catalysed by hydroxymethylglutaryl-CoA reductase (NADPH): HMG1 (PVL30_001319).
(4) (R)-Mevalonate <=> (R)-5-Phosphomevalonate. ATP + (R)-Mevalonate <=> ADP + (R)-5-Phosphomevalonate (R02245, EC 2.7.1.36). Catalysed by mevalonate kinase: ERG12 (PVL30_000411).
(5) (R)-5-Phosphomevalonate <=> (R)-5-Diphosphomevalonate. ATP + (R)-5-Phosphomevalonate <=> ADP + (R)-5-Diphosphomevalonate (R03245, EC 2.7.4.2). Catalysed by phosphomevalonate kinase: ERG8 (PVL30_003942).
(6) (R)-5-Diphosphomevalonate <=> Isopentenyl diphosphate. Reaction R01121. No gene is listed for this step.
(7) Isopentenyl diphosphate <=> Dimethylallyl diphosphate (R01123, EC 5.3.3.2). Catalysed by isopentenyl-diphosphate Delta-isomerase: IDI1 (PVL30_004105).

## Reaction sequence 14 (genes listed for only part of it)
(1) L-Glutamyl-tRNA(Glu) <=> (S)-4-Amino-5-oxopentanoate. Reaction R04109. No gene is listed for this step.
(2) (S)-4-Amino-5-oxopentanoate <=> 5-Aminolevulinate. Reaction R02272. No gene is listed for this step.
(3) 5-Aminolevulinate <=> Porphobilinogen. Reaction R00036 (HEM2), as in step 2 of reaction sequence 4.
(4) Porphobilinogen <=> Hydroxymethylbilane. Reaction R00084 (HEM3), as in step 3 of reaction sequence 4.
(5) Hydroxymethylbilane <=> Uroporphyrinogen III. Reaction R03165 (HEM4), as in step 4 of reaction sequence 4.
(6) Uroporphyrinogen III <=> Precorrin 2. 2 S-Adenosyl-L-methionine + Uroporphyrinogen III <=> 2 S-Adenosyl-L-homocysteine + Precorrin 2 (R03194, EC 2.1.1.107). Catalysed by uroporphyrin-III C-methyltransferase: MET1 (PVL30_000705).
(7) Precorrin 2 <=> Sirohydrochlorin. Precorrin 2 + NAD+ <=> Sirohydrochlorin + NADH + H+ (R03947, EC 1.3.1.76). Catalysed by precorrin-2 dehydrogenase / sirohydrochlorin ferrochelatase: MET8 (PVL30_003869).
(8) Sirohydrochlorin <=> Siroheme. Siroheme + 2 H+ <=> Fe2+ + Sirohydrochlorin (R02864, EC 4.99.1.4). Catalysed by precorrin-2 dehydrogenase / sirohydrochlorin ferrochelatase: MET8.

## Reaction sequence 15
(1) L-Valine <=> 3-Methyl-2-oxobutanoic acid. Reaction R01214 (BAT2, BAT1), as in step 5 of reaction sequence 2.
(2) 3-Methyl-2-oxobutanoic acid <=> 2-Dehydropantoate. 5,10-Methylenetetrahydrofolate + 3-Methyl-2-oxobutanoic acid + H2O <=> Tetrahydrofolate + 2-Dehydropantoate (R01226, EC 2.1.2.11). Catalysed by 3-methyl-2-oxobutanoate hydroxymethyltransferase: ECM31 (PVL30_001445).
(3) 2-Dehydropantoate <=> (R)-Pantoate. (R)-Pantoate + NADP+ <=> 2-Dehydropantoate + NADPH + H+ (R02472, EC 1.1.1.169). Catalysed by 2-dehydropantoate 2-reductase: PAN5 (PVL30_004829).
(4) New starting compound: L-Aspartate <=> beta-Alanine. L-Aspartate <=> beta-Alanine + CO2 (R00489, EC 4.1.1.15). Catalysed by glutamate decarboxylase: GAD1 (PVL30_000349), GAD2 (PVL30_002200).
(5) (R)-Pantoate + beta-Alanine <=> Pantothenate. ATP + (R)-Pantoate + beta-Alanine <=> AMP + Diphosphate + Pantothenate (R02473, EC 6.3.2.1). Catalysed by pantoate--beta-alanine ligase: pan6 (PVL30_000110).

## Reaction sequence 16 (genes listed for only part of it)
(1) Ammonia <=> L-Glutamine. ATP + L-Glutamate + Ammonia <=> ADP + Orthophosphate + L-Glutamine (R00253, EC 6.3.1.2). Catalysed by glutamine synthetase: GLN1 (PVL30_002954).
(2) L-Glutamine <=> Carbamoyl phosphate. 2 ATP + L-Glutamine + HCO3- + H2O <=> 2 ADP + Orthophosphate + L-Glutamate + Carbamoyl phosphate (R00575, EC 6.3.5.5). Catalysed by carbamoyl-phosphate synthase large subunit: CPA2 (PVL30_000173); carbamoyl-phosphate synthase small subunit: CPA1 (PVL30_003975); carbamoyl-phosphate synthase / aspartate carbamoyltransferase: URA2 (PVL30_002943).
(3) Carbamoyl phosphate <=> L-Citrulline. Carbamoyl phosphate + L-Ornithine <=> Orthophosphate + L-Citrulline (R01398, EC 2.1.3.3). Catalysed by ornithine carbamoyltransferase: ARG3 (PVL30_005567).
(4) L-Citrulline <=> N-(L-Arginino)succinate. ATP + L-Citrulline + L-Aspartate <=> AMP + Diphosphate + N-(L-Arginino)succinate (R01954, EC 6.3.4.5). Catalysed by argininosuccinate synthase: ARG1 (PVL30_000512).
(5) N-(L-Arginino)succinate <=> L-Arginine. N-(L-Arginino)succinate <=> Fumarate + L-Arginine (R01086, EC 4.3.2.1). Catalysed by argininosuccinate lyase: ARG4 (PVL30_005306).
(6) L-Arginine <=> CO2 + Ammonia. Reaction R13308. No gene is listed for this step.

The pathway described above: Biosynthesis of secondary metabolites - Lodderomyces elongisporus
KEGG pathway lel01110
Class: Pathway map
